AGORA 1.03 Acinetobacter johnsonii SH046: Pentose phosphate pathway
Organism: Acinetobacter johnsonii SH046
13 reactions and 9 genes.

- ATP + 2-deoxy-D-ribose -> 2-deoxy-D-ribose 5-phosphate(2-) + ADP + proton in the cytosol. Deoxyribokinase (EC 2.7.1.15), encoded by g.2448.peg.1038.
- Sedoheptulose 1,7-bisphosphate <-> Dihydroxyacetone phosphate + D-Erythrose 4-phosphate in the cytosol. Sedoheptulose 1,7-bisphosphate D-glyceraldehyde-3-phosphate-lyase (EC 4.1.2, 4.1.2.13), encoded by g.2448.peg.1817.
- Glyceraldehyde 3-phosphate + Sedoheptulose 7-phosphate <-> D-Erythrose 4-phosphate + D-Fructose 6-phosphate in the cytosol. Transaldolase (EC 2.2.1.2), encoded by 575586.4.peg.2220.
- D-Erythrose 4-phosphate + D-xylulose 5-phosphate(2-) <-> D-Fructose 6-phosphate + Glyceraldehyde 3-phosphate in the cytosol. Transketolase (EC 2.2.1.1), encoded by 575586.4.peg.2140.
- alpha-D-Ribose 5-phosphate + D-xylulose 5-phosphate(2-) <-> Glyceraldehyde 3-phosphate + Sedoheptulose 7-phosphate in the cytosol. Transketolase (EC 2.2.1.1), encoded by 575586.4.peg.2140.
- beta D-glucose + Menaquinone 8 <-> Gluconolactone + Menaquinol 8 in the cytosol. beta-D-Glucose:quinone 1-oxoreductase (menaquinone), encoded by 575586.4.peg.1008.
- beta D-glucose + Ubiquinone-8 <-> Gluconolactone + Ubiquinol-8 in the cytosol. beta-D-Glucose:quinone 1-oxoreductase (ubiquinone), encoded by 575586.4.peg.1008.
- alpha-D-Ribose 1-phosphate <-> alpha-D-Ribose 5-phosphate in the cytosol. Phosphopentomutase (EC 5.4.2, 5.4.2.2, 5.4.2.7), no gene assigned.
- ATP + alpha-D-Ribose 5-phosphate <-> AMP + proton + 5-Phospho-alpha-D-ribose 1-diphosphate in the cytosol. Phosphoribosylpyrophosphate Synthetase (EC 2.7.6.1), encoded by g.2448.peg.388.
- alpha-D-Ribose 5-phosphate <-> D-ribulose 5-phosphate(2-) in the cytosol. Ribose-5-Phosphate Isomerase (EC 5.3.1.6), encoded by 575586.4.peg.2084.
- D-ribulose 5-phosphate(2-) <-> D-xylulose 5-phosphate(2-) in the cytosol. Ribulose 5-Phosphate 3-Epimerase (EC 5.1.3.1), encoded by g.2448.peg.3162.
- ATP + D-ribose -> ADP + proton + alpha-D-Ribose 5-phosphate in the cytosol. Ribokinase (EC 2.7.1.15), encoded by g.2448.peg.1038.
- ATP + D-ribulose -> ADP + proton + D-ribulose 5-phosphate(2-) in the cytosol. D-Ribulokinase, encoded by g.2448.peg.1668.